C5-Branched dibasic acid metabolism - Mycobacterium tuberculosis CCDC5079
KEGG pathway mte00660
Organism: Mycobacterium tuberculosis CCDC5079 (Prokaryotes > Bacteria > Actinomycetota > Mycobacterium)
Genes are placed on KEGG's reference pathway by orthology. The organism may not use every step.
Class: Metabolism > Carbohydrate metabolism

Isoleucine biosynthesis, pyruvate => 2-oxobutanoate (module M00535, partly present):
Step 1: Pyruvate => (R)-2-Methylmalate. Reaction R07399. No gene is listed for this step.
Step 2: (R)-2-Methylmalate <=> 2-Methylmaleate. (R)-2-Methylmalate <=> 2-Methylmaleate + H2O (R03896, EC 4.2.1.35). Catalysed by 3-isopropylmalate/(R)-2-methylmalate dehydratase large subunit: CCDC5079_2744; 3-isopropylmalate/(R)-2-methylmalate dehydratase small subunit: CCDC5079_2743.
Step 3: 2-Methylmaleate <=> D-erythro-3-Methylmalate. 2-Methylmaleate + H2O <=> D-erythro-3-Methylmalate (R03898, EC 4.2.1.35). Catalysed by 3-isopropylmalate/(R)-2-methylmalate dehydratase large subunit: CCDC5079_2744; 3-isopropylmalate/(R)-2-methylmalate dehydratase small subunit: CCDC5079_2743.
Step 4: D-erythro-3-Methylmalate <=> 2-Oxobutanoate. 2-Oxobutanoate + CO2 + NADH + H+ <=> D-erythro-3-Methylmalate + NAD+ (R00994, EC 1.1.1.85). Catalysed by 3-isopropylmalate dehydrogenase: CCDC5079_2750.

Further reactions:
- Pyruvate => (S)-2-Acetolactate. (S)-2-Acetolactate + CO2 <=> 2 Pyruvate (R00226, EC 2.2.1.6). Catalysed by acetolactate synthase I/II/III large subunit: CCDC5079_3212, CCDC5079_3247, CCDC5079_2758; acetolactate synthase I/III small subunit: CCDC5079_2757.
- Itaconate <=> Itaconyl-CoA. ATP + Itaconate + CoA <=> ADP + Orthophosphate + Itaconyl-CoA (R02404, EC 6.2.1.5). Catalysed by succinyl-CoA synthetase alpha subunit: CCDC5079_0878; succinyl-CoA synthetase beta subunit: CCDC5079_0877.
